(aminomethyl)phosphonate degradation in an organism or community that the file does not name
Subsystem of GCA_000010425.1 (dienerlab/2026_strain_course), a genome-scale metabolic model of an organism or community that the file does not name. It holds 6 reactions and 3 genes.

1. diphosphate phosphohydrolase (rxn00001_c0), EC 3.6.1.1
   H2O + PPi => 2 Phosphate + H+  (cytosol)
   Genes: AP009256_1_1497 or AP009256_1_1597

2. Triphosphate phosphohydrolase (rxn00106_c0), EC 3.6.1.1
   H2O + Triphosphate => PPi + Phosphate + H+  (cytosol)
   Genes: AP009256_1_1497 or AP009256_1_1597

3. AMP:diphosphate phospho-D-ribosyltransferase (rxn00139_c0), EC 2.4.2.7
   PRPP + Adenine => PPi + H+ + AMP  (cytosol)
   Genes: AP009256_1_834

4. GMP:diphosphate 5-phospho-alpha-D-ribosyltransferase (rxn00915_c0), EC 2.4.2.22
   PRPP + Guanine => PPi + H+ + GMP  (cytosol)
   Genes: AP009256_1_834

5. 1-(5'-Phosphoribosyl)-5-amino-4-imidazolecarboxamide:pyrophosphate phosphoribosyltransferase (rxn03039_c0), EC 2.4.2.7
   PRPP + 5-Amino-4-imidazolecarboxyamide => PPi + H+ + AICAR  (cytosol)
   Genes: AP009256_1_834

6. adenine phosphoribosyltransferase (rxn12778_c0), EC 2.4.2.7
   PPi + H+ + AICAR <=> PRPP + C04051  (cytosol)
   Genes: AP009256_1_834